AGORA2 Staphylococcus aureus M0455: Cell wall biosynthesis
Organism: Staphylococcus aureus M0455
74 reactions and 32 genes.

1. CDP-glycerol polyglycerophosphate glycerophosphotransferase
   N-Acetyl-beta-D-mannosaminyl-1,4-N-acetyl-D- glucosaminyldiphosphoundecaprenol + 45 CDPglycerol <-> 45 CMP + 45 proton + Prenol-45n teichoic acid  (cytosol)
   Genes: B964_RS04715 and unknown gene
   MetaNetX MNXR28650

2. D-alanine-polyphosphoribitol ligase
   45 D-alanine + 45 ATP + Prenol-45n teichoic acid -> 45 AMP + 45 Water + 45 Diphosphate + Prenol-45n teichoic acid-alanine substituted  (cytosol)
   Genes: B964_RS05705 and B964_RS05710 and B964_RS05715 and B964_RS05700
   MetaNetX MNXR28649

3. Teichoic acid D-alanine substituted export
   Peptidoglycan polymer (n-1 subunits) + Prenol-45n teichoic acid-alanine substituted <-> glycerol teichoic acid (n=45), linked, D-ala substituted + Undecaprenyl phosphate  (cytosol)
   Genes: (B964_RS10800 or B964_RS04705) and (B964_RS04710 or B964_RS10795)
   MetaNetX MNXR28654

4. UDP-N-acetylglucosamine:undecaprenylphosphate N-acetylglucosamine -1-phosphate transferase, EC 2.7.8.33
   UDP-N-acetyl-alpha-D-glucosamine(2-) + Undecaprenyl phosphate -> UMP + Undecaprenyl diphospho N-acetyl-glucosamine  (cytosol)
   Genes: B964_RS05250
   MetaNetX MNXR81467

5. Minor teichoic acid synthesis (n=30)
   Water + 30 UDP-N-acetyl-D-galactosamine(2-) + 30 UDPglucose <-> minor teichoic acid (acetylgalactosamine glucose phosphate, n=30) + 30 UDP + 30 UMP  (cytosol)
   MetaNetX MNXR84311

6. teichuronic acid n=45 unlinked GalNAc-GlcA repeated
   45 UDP-N-acetyl-D-galactosamine(2-) + 45 UDP-D-glucuronate <-> 45 proton + teichuronic acid (GlcA + GalNac, 45 repeating unit) + 45 UDP + 45 UMP  (cytosol)
   Genes: unknown gene and B964_RS14865 and unknown genes
   MetaNetX MNXR67395

7. phospho-N-acetylmuramoyl-pentapeptide-transferase (gamma-glutamate), EC 2.7.8.13
   UDP-N-acetylmuramoyl-L-alanyl-gamma-D-glutamyl-L-lysyl-D-alanyl-D-alanine + Undecaprenyl phosphate -> Undecaprenyl-diphospho-N-acetylmuramoyl-L-alanyl-gamma-D-glutamyl-L-lysyl-D-alanyl-D-alanine + UMP  (cytosol)
   Genes: B964_RS07225
   MetaNetX MNXR55822

8. UDP-N-acetylglucosamine-N-acetylmuramyl-(pentapeptide)pyrophosphoryl-undecaprenol N-acetylglucosamine transferase, EC 2.4.1.227
   Undecaprenyl-diphospho-N-acetylmuramoyl-L-alanyl-gamma-D-glutamyl-L-lysyl-D-alanyl-D-alanine + UDP-N-acetyl-alpha-D-glucosamine(2-) -> proton + Undecaprenyl-diphospho-N-acetylmuramoyl-(N-acetylglucosamine)-L-alanyl-gamma-D-glutamyl-L-lysyl-D-alanyl-D-alanine + UDP  (cytosol)
   Genes: B964_RS08395
   MetaNetX MNXR55984

9. glutamine synthetase (uaaGgla), EC 6.3.1.2
   ATP + Ammonium + Undecaprenyl-diphospho-N-acetylmuramoyl-(N-acetylglucosamine)-L-alanyl-gamma-D-glutamyl-L-lysyl-D-alanyl-D-alanine -> ADP + proton + hydrogenphosphate + Undecaprenyl-diphospho-N-acetylmuramoyl-(N-acetylglucosamine)-L-alanyl-D-isoglutaminyl-L-lysyl-D-alanyl-D-alanine  (cytosol)
   Genes: B964_RS07850
   MetaNetX MNXR83020

10. phospho-N-acetylmuramoyl-pentapeptide-transferase (meso-2,6-diaminopimelate), EC 2.7.8.13
   Undecaprenyl phosphate + UDP-N-acetylmuramoyl-L-alanyl-D-glutamyl-meso-2,6-diaminopimeloyl-D-alanyl-D-alanine -> Undecaprenyl-diphospho-N-acetylmuramoyl-L-alanyl-D-glutamyl-meso-2,6-diaminopimeloyl-D-alanyl-D-alanine + UMP  (cytosol)
   Genes: B964_RS07225
   MetaNetX MNXR4101

11. UDP-N-acetylglucosamine-N-acetylmuramyl-(pentapeptide)pyrophosphoryl-undecaprenol N-acetylglucosamine transferase, EC 2.4.1.227
   UDP-N-acetyl-alpha-D-glucosamine(2-) + Undecaprenyl-diphospho-N-acetylmuramoyl-L-alanyl-D-glutamyl-meso-2,6-diaminopimeloyl-D-alanyl-D-alanine -> proton + Undecaprenyl-diphospho-N-acetylmuramoyl-(N-acetylglucosamine)-L-ala-D-glu-meso-2,6-diaminopimeloyl-D-ala-D-ala + UDP  (cytosol)
   Genes: B964_RS08395
   MetaNetX MNXR55985

12. glutamine synthetase (uaagmda), EC 6.3.1.2
   ATP + Ammonium + Undecaprenyl-diphospho-N-acetylmuramoyl-(N-acetylglucosamine)-L-ala-D-glu-meso-2,6-diaminopimeloyl-D-ala-D-ala -> ADP + proton + hydrogenphosphate + Undecaprenyl-diphospho-N-acetylmuramoyl-(N-acetylglucosamine)-L-alanyl-D-glutaminyl-meso-2,6-diaminopimeloyl-D-alanyl-D-alanine  (cytosol)
   Genes: B964_RS07850
   MetaNetX MNXR83021

13. Peptidoglycan subunit synthesis
   Peptidoglycan polymer (n-1 subunits) + proton + Undecaprenyl-diphospho-N-acetylmuramoyl-(N-acetylglucosamine)-L-ala-D-glu-meso-2,6-diaminopimeloyl-D-ala-D-ala -> Peptidoglycan polymer (n subunits) + Carbon dioxide + Undecaprenyl diphosphate  (cytosol)
   Genes: B964_RS09940 or B964_RS08540
   MetaNetX MNXR67415

14. undecaprenyl-diphosphatase, EC 3.6.1.27
   Water + Undecaprenyl diphosphate -> proton + hydrogenphosphate + Undecaprenyl phosphate  (cytosol)
   Genes: B964_RS04935
   MetaNetX MNXR55989

15. Teichoic acid glucose substituted export
   Peptidoglycan polymer (n-1 subunits) + Prenol-45n teichoic acid-glucose substituted <-> glycerol teichoic acid (n=45), linked, glucose substituted + Undecaprenyl phosphate  (cytosol)
   Genes: (B964_RS10795 or B964_RS04710) and (B964_RS04705 or B964_RS10800)
   MetaNetX MNXR28653

16. Teichoic acid unsubstituted export
   Peptidoglycan polymer (n-1 subunits) + Prenol-45n teichoic acid <-> glycerol teichoic acid (n=45), linked, unsubstituted + Undecaprenyl phosphate  (cytosol)
   Genes: (B964_RS04710 or B964_RS10795) and (B964_RS10800 or B964_RS04705)
   MetaNetX MNXR28652

17. Polyglycerol-phosphate alpha-glucosyltransferase
   Prenol-45n teichoic acid + 45 UDPglucose <-> 45 proton + Prenol-45n teichoic acid-glucose substituted + 45 UDP  (cytosol)
   Genes: B964_RS16730 or B964_RS04350 or B964_RS04355
   MetaNetX MNXR80491

18. glucosamine-1-phosphate N-acetyltransferase, EC 2.3.1.157
   Acetyl-CoA + D-Glucosamine 1-phosphate -> N-Acetyl-D-glucosamine 1-phosphate + Coenzyme A + proton  (cytosol)
   Genes: 1224931.3.20_5_4.peg
   MetaNetX MNXR2417

19. glutamine synthetase (uaaAgld), EC 6.3.1.2
   ATP + Ammonium + Undecaprenyl-diphospho-N-acetylmuramoyl-(N-acetylglucosamine)-L-alanyl-D-glutamyl-L-lysyl-D-alanyl-D-alanine -> ADP + proton + hydrogenphosphate + Undecaprenyl-diphospho-N-acetylmuramoyl-(N-acetylglucosamine)-L-alanyl-D-glutaminyl-L-lysyl-D-alanyl-D-alanine  (cytosol)
   Genes: B964_RS07850
   MetaNetX MNXR83019

20. Hexadecanoyl(palmitoyl)-glycerol-3-phosphate O-acyltransferase
   Glycerol 3-phosphate + fa6coa,Iso-C16:0 CoA Isohexadecanoyl-CoA <-> 1-hexadecanoyl-sn-glycerol 3-phosphate + Coenzyme A  (cytosol)
   Genes: B964_RS08075 and B964_RS07455
   MetaNetX MNXR80496

21. isoheptadecanoyl-UDP-glucosyltransferase (monoglucosyl)
   1,2-Diisoheptadecanoyl-sn-glycerol + UDPglucose <-> proton + Monoglucosyl-1,2 diisoheptadecanoylglycerol + UDP  (cytosol)
   Genes: B964_RS06105
   MetaNetX MNXR80528

22. isoheptadecanoyl-UDP-glucosyltransferase (diglucosyl)
   Monoglucosyl-1,2 diisoheptadecanoylglycerol + UDPglucose <-> Diglucosyl-1,2 diisoheptadecanoylglycerol + proton + UDP  (cytosol)
   Genes: B964_RS06105
   MetaNetX MNXR80519

23. isoheptadecanoyl-lipoteichoic acid synthesis (n=24), linked, unsubstituted, EC 2.7.8.12
   24 CDPglycerol + Diglucosyl-1,2 diisoheptadecanoylglycerol <-> 24 CMP + 24 proton + Isoheptadecanoyllipoteichoic acid (n=24), linked, unsubstituted  (cytosol)
   MetaNetX MNXR28749

24. Isoheptadecanoyl-lipoteichoic acid synthesis n=24 linked glucose substituted
   Isoheptadecanoyllipoteichoic acid (n=24), linked, unsubstituted + 24 UDPglucose <-> 24 proton + Isoheptadecanoyllipoteichoic acid (n=24), linked, glucose substituted + 24 UDP  (cytosol)
   Genes: B964_RS16730 or B964_RS04350 or B964_RS04355
   MetaNetX MNXR80537

25. Isoheptadecanoyl-lipoteichoic acid synthesis n=24 unlinked D-alanine substituted
   24 D-alanine + 24 ATP + Isoheptadecanoyllipoteichoic acid (n=24), linked, unsubstituted -> 24 AMP + 24 Water + Isoheptadecanoyllipoteichoic acid (n=24), linked, D-alanine substituted + 24 Diphosphate  (cytosol)
   Genes: B964_RS05715
   MetaNetX MNXR28776

26. isoheptadecanoyl-lipoteichoic acid synthesis (n=24), linked, N-acetylglucosamine substituted, EC 2.7.8.-
   Isoheptadecanoyllipoteichoic acid (n=24), linked, unsubstituted + 24 UDP-N-acetyl-alpha-D-glucosamine(2-) <-> 24 proton + Isoheptadecanoyllipoteichoic acid (n=24), linked, N-acetyl-D-glucosamine + 24 UDP  (cytosol)
   Genes: B964_RS05250
   MetaNetX MNXR67457

27. isopentadecanoyl-UDP-glucosyltransferase (monoglucosyl)
   1,2-Diisopentadecanoyl-sn-glycerol + UDPglucose <-> proton + Monoglucosyl-1,2 diisopentadecanoylglycerol + UDP  (cytosol)
   Genes: B964_RS06105
   MetaNetX MNXR80531

28. isopentadecanoyl-UDP-glucosyltransferase (diglucosyl)
   Monoglucosyl-1,2 diisopentadecanoylglycerol + UDPglucose <-> Diglucosyl-1,2 diisopentadecanoylglycerol + proton + UDP  (cytosol)
   Genes: B964_RS06105
   MetaNetX MNXR80522

29. isotetradecanoyl-UDP-glucosyltransferase (monoglucosyl)
   1,2-Diisotetradecanoyl-sn-glycerol + UDPglucose <-> proton + Monoglucosyl-1,2 diisotetradecanoylglycerol + UDP  (cytosol)
   Genes: B964_RS06105
   MetaNetX MNXR80530

30. isotetradecanoyl-UDP-glucosyltransferase (diglucosyl)
   Monoglucosyl-1,2 diisotetradecanoylglycerol + UDPglucose <-> Diglucosyl-1,2 diisotetradecanoylglycerol + proton + UDP  (cytosol)
   Genes: B964_RS06105
   MetaNetX MNXR80521

31. isohexadecanoyl-UDP-glucosyltransferase (monoglucosyl)
   1,2-Diisohexadecanoyl-sn-glycerol + UDPglucose <-> proton + Monoglucosyl-1,2 diisohexadecanoylglycerol + UDP  (cytosol)
   Genes: B964_RS06105
   MetaNetX MNXR80533

32. isohexadecanoyl-UDP-glucosyltransferase (diglucosyl)
   Monoglucosyl-1,2 diisohexadecanoylglycerol + UDPglucose <-> Diglucosyl-1,2 diisohexadecanoylglycerol + proton + UDP  (cytosol)
   Genes: B964_RS06105
   MetaNetX MNXR80524

33. Myristoyl-UDP-glucosyltransferase monoglucosyl
   1,2-Diacyl-sn-glycerol (ditetradecanoyl, n-C14:0) + UDPglucose <-> proton + Monoglucosyl-1,2 dimyristoylglycerol + UDP  (cytosol)
   Genes: B964_RS06105
   MetaNetX MNXR80526

34. Myristoyl-UDP-glucosyltransferase diglucosyl
   Monoglucosyl-1,2 dimyristoylglycerol + UDPglucose <-> Diglucosyl-1,2 dimyristoylglycerol + proton + UDP  (cytosol)
   Genes: B964_RS06105
   MetaNetX MNXR80517

35. phosphoglucosamine mutase, EC 5.4.2.10
   D-Glucosamine 1-phosphate <-> D-Glucosamine 6-phosphate  (cytosol)
   Genes: 1224931.3.1567_3.peg or 1224931.3.1890_3.peg
   MetaNetX MNXR4183

36. Palmitoyl-UDP-glucosyltransferase monoglucosyl
   1,2-Diacyl-sn-glycerol (dihexadecanoyl, n-C16:0) + UDPglucose <-> proton + Monoglucosyl-1,2 dipalmitoylglycerol + UDP  (cytosol)
   Genes: B964_RS06105
   MetaNetX MNXR80525

37. Palmitoyl-UDP-glucosyltransferase diglucosyl
   Monoglucosyl-1,2 dipalmitoylglycerol + UDPglucose <-> Diglucosyl-1,2 dipalmitoylglycerol + proton + UDP  (cytosol)
   Genes: B964_RS06105
   MetaNetX MNXR80516

38. Stearoyl-glycerol-3-phosphate O-acyltransferase
   Glycerol 3-phosphate + Stearoyl-CoA (n-C18:0CoA) -> 1-octadecanoyl-sn-glycerol 3-phosphate + Coenzyme A  (cytosol)
   Genes: B964_RS07455 and B964_RS08075
   MetaNetX MNXR92341

39. Stearoyl-UDP-glucosyltransferase monoglucosyl
   1,2-Diacyl-sn-glycerol (dioctadecanoyl, n-C18:0) + UDPglucose -> proton + Monoglucosyl-1,2 distearoylglycerol + UDP  (cytosol)
   Genes: B964_RS06105
   MetaNetX MNXR94335

40. Stearoyl-UDP-glucosyltransferase diglucosyl
   Monoglucosyl-1,2 distearoylglycerol + UDPglucose -> Diglucosyl-1,2 distearoylglycerol + proton + UDP  (cytosol)
   Genes: B964_RS06105
   MetaNetX MNXR80518

41. stearoyl-lipoteichoic acid synthesis (n=24), linked, unsubstituted, EC 2.7.8.12
   24 CDPglycerol + Diglucosyl-1,2 distearoylglycerol <-> 24 CMP + 24 proton + Stearoyllipoteichoic acid (n=24), linked, unsubstituted  (cytosol)
   MetaNetX MNXR28748

42. Stearoyl-lipoteichoic acsd synthesis n=24 linked glucose substituted
   Stearoyllipoteichoic acid (n=24), linked, unsubstituted + 24 UDPglucose <-> 24 proton + Stearoyllipoteichoic acid (n=24), linked, glucose substituted + 24 UDP  (cytosol)
   Genes: B964_RS16730 or B964_RS04350 or B964_RS04355
   MetaNetX MNXR80536

43. Stearoyl-lipoteichoic acid synthesis n=24 unlinked D-alanine substituted
   24 D-alanine + 24 ATP + Stearoyllipoteichoic acid (n=24), linked, unsubstituted -> 24 AMP + 24 Water + 24 Diphosphate + Stearoyllipoteichoic acid (n=24), linked, D-alanine substituted  (cytosol)
   Genes: B964_RS05715
   MetaNetX MNXR28775

44. stearoyl-lipoteichoic acid synthesis (n=24), linked, N-acetylglucosamine substituted, EC 2.7.8.-
   Stearoyllipoteichoic acid (n=24), linked, unsubstituted + 24 UDP-N-acetyl-alpha-D-glucosamine(2-) <-> 24 proton + Stearoyllipoteichoic acid (n=24), linked, N-acetyl-D-glucosamine + 24 UDP  (cytosol)
   Genes: B964_RS05250
   MetaNetX MNXR67456

45. Tetradecanoyl-CoA(myristoyl)-glycerol-3-phosphate O-acyltransferase
   Glycerol 3-phosphate + Tetradecanoyl-CoA (n-C14:0CoA) <-> 1-tetradecanoyl-sn-glycerol 3-phosphate + Coenzyme A  (cytosol)
   Genes: B964_RS08075 and B964_RS07455
   MetaNetX MNXR28660

46. anteisoheptadecanoyl-lipoteichoic acid synthesis (n=24), linked, unsubstituted, EC 2.7.8.12
   24 CDPglycerol + Diglucosyl-1,2 dianteisoheptadecanoylglycerol <-> Anteisoheptadecanoyllipoteichoic acid (n=24), linked, unsubstituted + 24 CMP + 24 proton  (cytosol)
   MetaNetX MNXR28750

47. Anteisoheptadecanoyl-lipoteichoic acid synthesis n=24 linked glucose substituted
   Anteisoheptadecanoyllipoteichoic acid (n=24), linked, unsubstituted + 24 UDPglucose <-> Anteisoheptadecanoyllipoteichoic acid (n=24), linked, glucose substituted + 24 proton + 24 UDP  (cytosol)
   Genes: B964_RS04350 or B964_RS16730 or B964_RS04355
   MetaNetX MNXR80538

48. Anteisoheptadecanoyl-lipoteichoic acid synthesis n=24 unlinked D-alanine substituted
   Anteisoheptadecanoyllipoteichoic acid (n=24), linked, unsubstituted + 24 D-alanine + 24 ATP -> Anteisoheptadecanoyllipoteichoic acid (n=24), linked, D-alanine substituted + 24 AMP + 24 Water + 24 Diphosphate  (cytosol)
   Genes: B964_RS05715
   MetaNetX MNXR28777

49. anteisoheptadecanoyl-lipoteichoic acid synthesis (n=24), linked, N-acetylglucosamine substituted, EC 2.7.8.-
   Anteisoheptadecanoyllipoteichoic acid (n=24), linked, unsubstituted + 24 UDP-N-acetyl-alpha-D-glucosamine(2-) <-> Anteisoheptadecanoyllipoteichoic acid (n=24), linked, N-acetyl-D-glucosamine + 24 proton + 24 UDP  (cytosol)
   Genes: B964_RS05250
   MetaNetX MNXR67458

50. Myristoyl-lipoteichoic acid synthesis n=24 linked glucose substituted
   Myristoyllipoteichoic acid (n=24), linked, unsubstituted + 24 UDPglucose <-> 24 proton + Myristoyllipoteichoic acid (n=24), linked, glucose substituted + 24 UDP  (cytosol)
   Genes: B964_RS04350 or B964_RS16730 or B964_RS04355
   MetaNetX MNXR80535

51. Palmitoyl-lipoteichoic acid synthesis n=24 linked glucose substituted
   Palmitoyllipoteichoic acid (n=24), linked, unsubstituted + 24 UDPglucose <-> 24 proton + Palmitoyllipoteichoic acid (n=24), linked, glucose substituted + 24 UDP  (cytosol)
   Genes: B964_RS04355 or B964_RS04350 or B964_RS16730
   MetaNetX MNXR80534

52. Anteisopentadecanoyl-lipoteichoic acid synthesis n=24 linked glucose substituted
   Anteisopentadecanoyllipoteichoic acid (n=24), linked, unsubstituted + 24 UDPglucose <-> Anteisopentadecanoyllipoteichoic acid (n=24), linked, glucose substituted + 24 proton + 24 UDP  (cytosol)
   Genes: B964_RS04350 or B964_RS16730 or B964_RS04355
   MetaNetX MNXR80541

53. Isotetradecanoyl-lipoteichoic acid synthesis n=24 linked glucose substituted
   Isotetradecanoyllipoteichoic acid (n=24), linked, unsubstituted + 24 UDPglucose <-> 24 proton + Isotetradecanoyllipoteichoic acid (n=24), linked, glucose substituted + 24 UDP  (cytosol)
   Genes: B964_RS04355 or B964_RS16730 or B964_RS04350
   MetaNetX MNXR80539

54. Isopentadecanoyl-lipoteichoic acid synthesis n=24 linked glucose substituted
   Isopentadecanoyllipoteichoic acid (n=24), linked, unsubstituted + 24 UDPglucose <-> 24 proton + Isopentadecanoyllipoteichoic acid (n=24), linked, glucose substituted + 24 UDP  (cytosol)
   Genes: B964_RS04355 or B964_RS04350 or B964_RS16730
   MetaNetX MNXR80540

55. Isohexadecanoyl-lipoteichoic acid synthesis n=24 linked glucose substituted
   Isohexadecanoyllipoteichoic acid (n=24), linked, unsubstituted + 24 UDPglucose <-> 24 proton + Isohexadecanoyllipoteichoic acid (n=24), linked, glucose substituted + 24 UDP  (cytosol)
   Genes: B964_RS04355 or B964_RS04350 or B964_RS16730
   MetaNetX MNXR80542

56. Myristoyl-lipoteichoic acid synthesis n=24 unlinked D-alanine substituted
   24 D-alanine + 24 ATP + Myristoyllipoteichoic acid (n=24), linked, unsubstituted -> 24 AMP + 24 Water + Myristoyllipoteichoic acid (n=24), linked, D-alanine substituted + 24 Diphosphate  (cytosol)
   Genes: B964_RS05715
   MetaNetX MNXR94336

57. Palmitoyl-lipoteichoic acid synthesis n=24 unlinked D-alanine substituted
   24 D-alanine + 24 ATP + Palmitoyllipoteichoic acid (n=24), linked, unsubstituted -> 24 AMP + 24 Water + Palmitoyllipoteichoic acid (n=24), linked, D-alanine substituted + 24 Diphosphate  (cytosol)
   Genes: B964_RS05715
   MetaNetX MNXR28773

58. Anteisopentadecanoyl-lipoteichoic acid synthesis n=24 unlinked D-alanine substituted
   Anteisopentadecanoyllipoteichoic acid (n=24), linked, unsubstituted + 24 D-alanine + 24 ATP -> Anteisopentadecanoyllipoteichoic acid (n=24), linked, D-alanine substituted + 24 AMP + 24 Water + 24 Diphosphate  (cytosol)
   Genes: B964_RS05715
   MetaNetX MNXR80543

59. Isotetradecanoyl-lipoteichoic acid synthesis n=24 unlinked D-alanine substituted
   24 D-alanine + 24 ATP + Isotetradecanoyllipoteichoic acid (n=24), linked, unsubstituted -> 24 AMP + 24 Water + Isotetradecanoyllipoteichoic acid (n=24), linked, D-alanine substituted + 24 Diphosphate  (cytosol)
   Genes: B964_RS05715
   MetaNetX MNXR28778

60. Isopentadecanoyl-lipoteichoic acid synthesis n=24 unlinked D-alanine substituted
   24 D-alanine + 24 ATP + Isopentadecanoyllipoteichoic acid (n=24), linked, unsubstituted -> 24 AMP + 24 Water + Isopentadecanoyllipoteichoic acid (n=24), linked, D-alanine substituted + 24 Diphosphate  (cytosol)
   Genes: B964_RS05715
   MetaNetX MNXR28779

61. Isohexadecanoyl-lipoteichoic acid synthesis n=24 unlinked D-alanine substituted
   24 D-alanine + 24 ATP + Isohexadecanoyllipoteichoic acid (n=24), linked, unsubstituted -> 24 AMP + 24 Water + Isohexadecanoyllipoteichoic acid (n=24), linked, D-alanine substituted + 24 Diphosphate  (cytosol)
   Genes: B964_RS05715
   MetaNetX MNXR28781

62. myristoyl-lipoteichoic acid synthesis (n=24), linked, N-acetylglucosamine substituted, EC 2.7.8.-
   Myristoyllipoteichoic acid (n=24), linked, unsubstituted + 24 UDP-N-acetyl-alpha-D-glucosamine(2-) <-> 24 proton + Myristoyllipoteichoic acid (n=24), linked, N-acetyl-D-glucosamine + 24 UDP  (cytosol)
   Genes: B964_RS05250
   MetaNetX MNXR67455

63. palmitoyl-lipoteichoic acid synthesis (n=24), linked, N-acetylglucosamine substituted, EC 2.7.8.-
   Palmitoyllipoteichoic acid (n=24), linked, unsubstituted + 24 UDP-N-acetyl-alpha-D-glucosamine(2-) <-> 24 proton + Palmitoyllipoteichoic acid (n=24), linked, N-acetyl-D-glucosamine + 24 UDP  (cytosol)
   Genes: B964_RS05250
   MetaNetX MNXR67454

64. anteisopentadecanoyl-lipoteichoic acid synthesis (n=24), linked, N-acetylglucosamine substituted, EC 2.7.8.-
   Anteisopentadecanoyllipoteichoic acid (n=24), linked, unsubstituted + 24 UDP-N-acetyl-alpha-D-glucosamine(2-) <-> Anteisopentadecanoyllipoteichoic acid (n=24), linked, N-acetyl-D-glucosamine + 24 proton + 24 UDP  (cytosol)
   Genes: B964_RS05250
   MetaNetX MNXR67461

65. isotetradecanoyl-lipoteichoic acid synthesis (n=24), linked, N-acetylglucosamine substituted, EC 2.7.8.-
   Isotetradecanoyllipoteichoic acid (n=24), linked, unsubstituted + 24 UDP-N-acetyl-alpha-D-glucosamine(2-) <-> 24 proton + Isotetradecanoyllipoteichoic acid (n=24), linked, N-acetyl-D-glucosamine + 24 UDP  (cytosol)
   Genes: B964_RS05250
   MetaNetX MNXR67459

66. isopentadecanoyl-lipoteichoic acid synthesis (n=24), linked, N-acetylglucosamine substituted, EC 2.7.8.-
   Isopentadecanoyllipoteichoic acid (n=24), linked, unsubstituted + 24 UDP-N-acetyl-alpha-D-glucosamine(2-) <-> 24 proton + Isopentadecanoyllipoteichoic acid (n=24), linked, N-acetyl-D-glucosamine + 24 UDP  (cytosol)
   Genes: B964_RS05250
   MetaNetX MNXR67460

67. isohexadecanoyl-lipoteichoic acid synthesis (n=24), linked, N-acetylglucosamine substituted, EC 2.7.8.-
   Isohexadecanoyllipoteichoic acid (n=24), linked, unsubstituted + 24 UDP-N-acetyl-alpha-D-glucosamine(2-) <-> 24 proton + Isohexadecanoyllipoteichoic acid (n=24), linked, N-acetyl-D-glucosamine + 24 UDP  (cytosol)
   Genes: B964_RS05250
   MetaNetX MNXR67462

68. UDP-N-acetylenolpyruvoylglucosamine reductase, EC 1.1.1.158
   proton + Nicotinamide adenine dinucleotide phosphate - reduced + UDP-N-acetyl-3-O-(1-carboxyvinyl)-D-glucosamine -> Nicotinamide adenine dinucleotide phosphate + UDP-N-acetylmuramate  (cytosol)
   Genes: B964_RS05205
   MetaNetX MNXR55988

69. UDP-N-acetylmuramoyl-L-alanine synthetase, EC 6.3.2.8
   L-alanine + ATP + UDP-N-acetylmuramate -> ADP + proton + hydrogenphosphate + UDP-N-acetylmuramoyl-L-alanine  (cytosol)
   Genes: B964_RS09990
   MetaNetX MNXR55986

70. UDP-N-acetylmuramoyl-L-alanyl-D-glutamate synthetase, EC 6.3.2.9
   ATP + D-Glutamate + UDP-N-acetylmuramoyl-L-alanine -> ADP + proton + hydrogenphosphate + UDP-N-acetylmuramoyl-L-alanyl-D-glutamate  (cytosol)
   Genes: B964_RS07230
   MetaNetX MNXR5205

71. UDP-N-acetylmuramoyl-L-alanyl-D-glutamyl-meso-2,6-diaminopimelate synthetase, EC 6.3.2.13
   meso-2,6-Diaminoheptanedioate + ATP + UDP-N-acetylmuramoyl-L-alanyl-D-glutamate -> ADP + proton + hydrogenphosphate + UDP-N-acetylmuramoyl-L-alanyl-D-gamma-glutamyl-meso-2,6-diaminopimelate  (cytosol)
   MetaNetX MNXR5186

72. UDP-N-acetylmuramoyl-L-alanyl-D-glutamyl-meso-2,6-diaminopimeloyl-D-alanyl-D-alanine synthetase, EC 6.3.2.15
   D-Alanyl-D-alanine + ATP + UDP-N-acetylmuramoyl-L-alanyl-D-gamma-glutamyl-meso-2,6-diaminopimelate -> ADP + proton + hydrogenphosphate + UDP-N-acetylmuramoyl-L-alanyl-D-glutamyl-meso-2,6-diaminopimeloyl-D-alanyl-D-alanine  (cytosol)
   MetaNetX MNXR5251

73. Undecaprenyl diphosphate synthase, EC 2.5.1.31
   Farnesyl diphosphate + 8 Isopentenyl diphosphate -> 8 Diphosphate + Undecaprenyl diphosphate  (cytosol)
   Genes: B964_RS07610
   MetaNetX MNXR55990

74. URFGTT, EC 2.1.1.-
   2-Octaprenyl-6-methoxy-1,4-benzoquinone + S-Adenosyl-L-methionine -> 2-Octaprenyl-3-methyl-6-methoxy-1,4-benzoquinone + S-Adenosyl-L-homocysteine + proton  (cytosol)
   Genes: 1224931.3.2314_13.peg or 1224931.3.957_13.peg
   MetaNetX MNXR56039